One subsystem of EMBL GEMs Actinomyces graevenitzii C83, a genome-scale metabolic model of Actinomyces graevenitzii C83: 11 reactions and 6 genes.
The model file names no subsystems; reactions are grouped by the subsystem or pathway that their identifiers have in BiGG, VMH, KEGG or MetaCyc, so a group may be only a fragment of its pathway.

1. Folate reductase, EC 1.5.1.3
   NADPH + Folate => 7,8-Dihydrofolate + NADP+  (cytosol)
   Genes: WP_081466844.1

2. Formate-tetrahydrofolate ligase, EC 6.3.4.3
   ATP + Formate + 5,6,7,8-Tetrahydrofolate => 10-Formyltetrahydrofolate + ADP + Phosphate  (cytosol)
   Genes: WP_005984835.1

3. Methenyltetrahydrofolate cyclohydrolase, EC 3.5.4.9
   H2O + 5,10-Methenyltetrahydrofolate <=> 10-Formyltetrahydrofolate + H+  (cytosol)
   Genes: WP_005984835.1 or WP_005987509.1

4. Glycolaldehyde dehydrogenase, EC 1.2.1.21
   Glycolaldehyde + H2O + NAD+ => Glycolate + 2 H+ + NADH  (cytosol)

5. 2-amino-4-hydroxy-6-hydroxymethyldihydropteridine diphosphokinase
   ATP + 2 Amino 4 hydroxy 6 hydroxymethyl 7 8 dihydropteridine => AMP + H+ + 2 Amino 4 hydroxy 6 hydroxymethyl 7 8 dihydropteridine diphosphate  (cytosol)
   Genes: WP_081466840.1

6. Dihydropteroate synthase, EC 2.5.1.15
   4-Aminobenzoate + 2 Amino 4 hydroxy 6 hydroxymethyl 7 8 dihydropteridine diphosphate => Dihydropteroate + Diphosphate  (cytosol)
   Genes: WP_005987189.1 or WP_081466840.1

7. Methylenetetrahydrofolate dehydrogenase (NADP), EC 1.5.1.5
   5,10-Methylenetetrahydrofolate + NADP+ <=> 5,10-Methenyltetrahydrofolate + NADPH  (cytosol)
   Genes: WP_005987509.1

8. Methylenetetrahydrofolate dehydrogenase  NAD, EC 1.5.1.15
   5,10-Methylenetetrahydrofolate + NAD+ => 5,10-Methenyltetrahydrofolate + NADH  (cytosol)
   Genes: WP_005987509.1

9. 5,10-methylenetetrahydrofolate reductase (NADH), EC 1.5.1.20
   2 H+ + 5,10-Methylenetetrahydrofolate + NADH => 5-Methyltetrahydrofolate + NAD+  (cytosol)
   Genes: WP_040315726.1

10. 5,10-methylenetetrahydrofolate reductase (NADH), EC 1.5.1.20
   H+ + 5,10-Methylenetetrahydrofolate + NADH => 5-Methyltetrahydrofolate + NAD+  (cytosol)
   Genes: WP_040315726.1

11. 5 10 methylenetetrahydrofolatereductase  NADPH, EC 1.5.1.20
   2 H+ + 5,10-Methylenetetrahydrofolate + NADPH => 5-Methyltetrahydrofolate + NADP+  (cytosol)
   Genes: WP_040315726.1

Genes: WP_005987189.1, WP_081466840.1, WP_081466844.1, WP_005984835.1, WP_005987509.1, WP_040315726.1

Subsystem: Folate Metabolism